One subsystem of Bifidobacterium adolescentis ATCC 15703 (Anna-cell/mimeco), a genome-scale metabolic model of Bifidobacterium adolescentis ATCC 15703: 10 reactions and 6 genes.

- D-Fructose 1-phosphate ⇌ Dihydroxyacetone phosphate + D-Glyceraldehyde in the cytosol. D-Fructose 1-Phosphate D-Glyceraldehyde-3-Phosphate-Lyase (EC 4.1.2.13), encoded by 367928.17.peg.65.
- L-Fuculose 1-phosphate ⇌ Dihydroxyacetone phosphate + (S)-lactaldehyde in the cytosol. L-fuculose 1-phosphate aldolase (EC 4.1.2.17), no gene assigned.
- L-fucose ⇌ L-fuculose in the cytosol. L-fucose isomerase (EC 5.3.1.25), no gene assigned.
- ATP + L-fuculose → ADP + L-Fuculose 1-phosphate + H+ in the cytosol. L-fuculokinase (EC 2.7.1.51), no gene assigned.
- D-Mannitol 1-phosphate + NAD+ ⇌ D-Fructose 6-phosphate + H+ + NADH in the cytosol. mannitol-1-phosphate 5-dehydrogenase (EC 1.1.1.17), no gene assigned.
- D-Fructose 6-phosphate + phosphate → Acetyl phosphate + D-Erythrose 4-phosphate + H2O in the cytosol. D-Fructose-6-phosphate D-erythrose-4-phosphate-lyase (EC 4.1.2.22), encoded by 367928.17.peg.735.
- H2O + mannotriose (beta-1,4) ⇌ D-Galactose + Melibiose in the cytosol. Alpha-galactosidase (EC 3.2.1.22), encoded by 367928.17.peg.1637 or 367928.17.peg.1692.
- NAD+ + D-glucitol → D-Fructose + H+ + NADH in the cytosol. D-Sorbitol Dehydrogenase (D-Fructose Producing) (EC 1.1.1.14, 1.1.1.15), encoded by 367928.17.peg.338.
- ATP + D-Fructose → ADP + D-Fructose 6-phosphate + H+ in the cytosol. Hexokinase (D-Fructose:ATP) (EC 2.7.1.1, 2.7.1.4), no gene assigned.
- D-glucose ⇌ D-Fructose in the cytosol. xylose isomerase (EC 5.3.1.5), encoded by 367928.17.peg.448.

Genes: 367928.17.peg.735, 367928.17.peg.65, 367928.17.peg.1637, 367928.17.peg.1692, 367928.17.peg.338, 367928.17.peg.448

Subsystem: Fructose and mannose metabolism